Path2Models BMID000000140442: Stilbenoid, diarylheptanoid and gingerol biosynthesis
Organism: Bifidobacterium bifidum (strain S17)
1 reaction and 1 gene.
The model assigns no subsystems; reactions are grouped by the KEGG pathway of their KEGG reaction, so a group may be only a fragment of its pathway. Arrows are two-way because the pipeline did not curate directions.

reaction | equation | compartment | EC | gene rule | PMID
MNXR7659_i: S-Adenosyl-L-methionine:caffeoyl-CoA 3-O-methyltransferase | H(+) + S-adenosyl-L-homocysteine + feruloyl-CoA <=> S-adenosyl-L-methionine + caffeoyl-CoA | intracellular | 2.1.1.104 | MetaCyc_GH1R_1205_MONOMER | -